One subsystem of model_modified (SysBioChalmers/EnzymeConstrained_humanModels), a genome-scale metabolic model of Homo sapiens: 9 reactions and 21 genes.

- albumin + 304 ATP + 304 H2O => 304 ADP + 63 alanine + 27 arginine + 17 asparagine + 36 aspartate + 35 cysteine + 62 glutamate + 20 glutamine + 13 glycine + 16 histidine + 9 isoleucine + 64 leucine + 60 lysine + 7 methionine + 35 phenylalanine + 304 Pi + 24 proline + 28 serine + 29 threonine + 2 tryptophan + 19 tyrosine + 43 valine in the cytosol. HMR_5258, encoded by ALB.
- antichymotrypsin + 211 ATP + 211 H2O => 211 ADP + 34 alanine + 16 arginine + 19 asparagine + 25 aspartate + 3 cysteine + 29 glutamate + 17 glutamine + 16 glycine + 9 histidine + 20 isoleucine + 59 leucine + 26 lysine + 14 methionine + 25 phenylalanine + 211 Pi + 16 proline + 30 serine + 29 threonine + 3 tryptophan + 9 tyrosine + 24 valine in the lysosome. HMR_5261, encoded by CTSA or CTSG or LGMN or CTSZ or CTSH or CTSC or CTSD or NAPSA or CTSL or CTSV or CTSK or CTSS or CTSB or TPP1 or CTSW or CTSF or CTSE or CTSO.
- 43 ATP + 43 H2O + mitoApo-[ACP] => 43 ADP + 3 alanine + arginine + asparagine + 13 aspartate + cysteine + 9 glutamate + 3 glutamine + 3 glycine + histidine + 8 isoleucine + 10 leucine + 7 lysine + 5 methionine + 3 phenylalanine + 43 Pi + 5 proline + 3 serine + threonine + 4 tyrosine + 6 valine in the mitochondria. HMR_5267, no gene assigned.
- apoC1 + 41 ATP + 41 H2O => 41 ADP + 5 alanine + 4 arginine + asparagine + 4 aspartate + 8 glutamate + 3 glutamine + 3 glycine + 4 isoleucine + 12 leucine + 9 lysine + 2 methionine + 4 phenylalanine + 41 Pi + 4 proline + 9 serine + 3 threonine + tryptophan + 7 valine in the cytosol. HMR_5268, no gene assigned.
- apoC2 + 50 ATP + 50 H2O => 50 ADP + 7 alanine + 2 arginine + asparagine + 4 aspartate + 8 glutamate + 8 glutamine + 5 glycine + isoleucine + 15 leucine + 6 lysine + 3 methionine + 4 phenylalanine + 50 Pi + 5 proline + 9 serine + 10 threonine + tryptophan + 5 tyrosine + 7 valine in the cytosol. HMR_5269, no gene assigned.
- 203 ATP + 203 H2O + haptoglobin => 203 ADP + 30 alanine + 9 arginine + 21 asparagine + 25 aspartate + 12 cysteine + 25 glutamate + 17 glutamine + 31 glycine + 13 histidine + 18 isoleucine + 31 leucine + 35 lysine + 5 methionine + 8 phenylalanine + 203 Pi + 21 proline + 18 serine + 22 threonine + 8 tryptophan + 21 tyrosine + 36 valine in the lysosome. HMR_5274, encoded by CTSA or CTSG or LGMN or CTSZ or CTSH or CTSC or CTSD or NAPSA or CTSL or CTSV or CTSK or CTSS or CTSB or TPP1 or CTSW or CTSF or CTSE or CTSO.
- apoE + 158 ATP + 158 H2O => 158 ADP + 39 alanine + 34 arginine + asparagine + 11 aspartate + 2 cysteine + 40 glutamate + 32 glutamine + 18 glycine + 2 histidine + 2 isoleucine + 41 leucine + 13 lysine + 8 methionine + 4 phenylalanine + 158 Pi + 8 proline + 14 serine + 12 threonine + 8 tryptophan + 4 tyrosine + 24 valine in the lysosome. HMR_5282, encoded by CTSA or CTSG or LGMN or CTSZ or CTSH or CTSC or CTSD or NAPSA or CTSL or CTSV or CTSK or CTSS or CTSB or TPP1 or CTSW or CTSF or CTSE or CTSO.
- apoA1 + 133 ATP + 133 H2O => 133 ADP + 23 alanine + 17 arginine + 5 asparagine + 16 aspartate + 30 glutamate + 19 glutamine + 11 glycine + 6 histidine + 41 leucine + 22 lysine + 4 methionine + 8 phenylalanine + 133 Pi + 10 proline + 16 serine + 12 threonine + 5 tryptophan + 7 tyrosine + 15 valine in the lysosome. HMR_5284, encoded by CTSA or CTSG or LGMN or CTSZ or CTSH or CTSC or CTSD or NAPSA or CTSL or CTSV or CTSK or CTSS or CTSB or TPP1 or CTSW or CTSF or CTSE or CTSO.
- 175 ATP + glycogenin + 175 H2O => 175 ADP + 22 alanine + 12 arginine + 12 asparagine + 26 aspartate + 6 cysteine + 15 glutamate + 14 glutamine + 18 glycine + 9 histidine + 12 isoleucine + 39 leucine + 18 lysine + 8 methionine + 20 phenylalanine + 175 Pi + 15 proline + 31 serine + 25 threonine + 7 tryptophan + 13 tyrosine + 28 valine in the cytosol. HMR_5288 (EC 4.2.1.134), encoded by HACD1 or HACD2. PMID 10395894, 10721716, 15489334, 8602861, 8661012.

Genes: ALB, CTSA, CTSG, LGMN, CTSZ, CTSH, CTSC, CTSD, NAPSA, CTSL, CTSV, CTSK, CTSS, CTSB, TPP1, CTSW, CTSF, CTSE, CTSO, HACD1, HACD2

Subsystem: Protein degradation